AGORA2 Flavonifractor plautii ATCC 29863, a genome-scale metabolic model of Flavonifractor plautii ATCC 29863: subsystems with one or two reactions

Bile acid metabolism
- Cholate [extracellular space] + NAD+ [cytosol] <-> 12-Dehydrocholate [extracellular space] + H+ [cytosol] + NADH [cytosol]. 12-alpha hydroxysteroid dehydrogenase, NAD+ dependent, cholate specific, encoded by 411475.3.peg.1703.

Aminobenzoate degradation
- 4-nitrophenyl phosphate(2-) + H2O -> H+ + phosphate + 4-Hydroxynitrobenzene, p-Nitrophenol in the cytosol. 4-Nitrophenyl phosphate phosphohydrolase (EC 3.1.3.1, 3.1.3.2, 3.1.3.41), encoded by g.26645.CDS.3212.

Drug metabolism
- O2 [extracellular space] + R788 (Fostamatinib) [extracellular space] -> CO2 [extracellular space] + H+ [cytosol] + phosphate [cytosol] + R406 [extracellular space]. Glycerone Phosphate Phosphohydrolase (Fostamatinib), encoded by 411475.3.3491.peg.
- Gemcitabine + H2O + H+ -> 2,2-Difluorodeoxyuridine + Ammonium in the cytosol. Cytidine Deaminase (Gemcitabine), encoded by 411475.3.440.peg or 411475.3.858.peg.

Biotin metabolism
- Holocarboxylase (biotin covalent bound to Lys residue of apoC) + ATP + Bicarbonate -> ADP + Carboxybiotin-carboxyl-carrier protein + H+ + phosphate in the cytosol. biotin-carboxyl-carrier-protein:carbon-dioxide ligase (ADP-forming), encoded by unknown gene and g.26645.CDS.390 and g.26645.CDS.2850 and g.26645.CDS.938.
- Biocytin + H2O -> Biotin + L-lysine in the cytosol. Biotinidase (Biotin) (EC 3.5.1.12), encoded by g.26645.CDS.1296.

Benzoate degradation
- 2-Carboxy-2,5-dihydro-5-oxofuran-2-acetate + H+ -> 5-Oxo-4,5-dihydrofuran-2-acetate + CO2 in the cytosol. 4-carboxymuconolactone decarboxylase (EC 4.1.1.44), encoded by g.26645.CDS.1112 or g.26645.CDS.1878.

Galactose metabolism
- D-Glucose 1-phosphate + H+ + UTP <-> Diphosphate + UDPglucose in the cytosol. UTP-Glucose-1-Phosphate Uridylyltransferase (EC 2.7.7.9), encoded by g.26645.CDS.2621.
- UDPglucose <-> UDP-D-galactose(2-) in the cytosol. UDPglucose 4-Epimerase (EC 5.1.3.2), encoded by g.26645.CDS.1822.

tRNA Charging
- L-Glutamyl-tRNA(Glu) + H+ + NADPH -> L-Glutamate 1-semialdehyde + NADP+ + tRNA (Glu) in the cytosol. glutamyl-tRNA reductase (EC 1.2.1.70), encoded by g.26645.CDS.2703.
- ATP + L-glutamate + tRNA (Glu) -> AMP + L-Glutamyl-tRNA(Glu) + Diphosphate in the cytosol. Glutamyl-tRNA synthetase (EC 6.1.1.17), encoded by g.26645.CDS.764.

Squalene and cholesterol synthesis
- 2 H+ + Hydroxymethylglutaryl-CoA + 2 NADH -> CoA + (R)-mevalonate + 2 NAD+ in the cytosol. Hydroxymethylglutaryl CoA reductase (ir) (EC 1.1.1.88), encoded by g.26645.CDS.1504.
- ATP + (R)-mevalonate -> (R)-5-phosphonatomevalonate(3-) + ADP + H+ in the cytosol. Mevalonate Kinase (ATP) Cytosol, encoded by g.26645.CDS.2223 or g.26645.CDS.2531.

Inositol phosphate metabolism
- myo-inositol + NAD+ -> 2-Inosose + H+ + NADH in the cytosol. inositol 2 dehydrogenase (EC 1.1.1.18), encoded by g.26645.CDS.928.

Lipopolysaccharide biosynthesis
- CTP + 3-Deoxy-D-manno-2-octulosonate -> CMP-3-deoxy-D-manno-octulosonate + Diphosphate in the cytosol. 3-deoxy-manno-octulosonate cytidylyltransferase (EC 2.7.7.38), encoded by g.26645.CDS.3275.

Taurine and hypotaurine metabolism
- L-cysteate(1-) + H+ -> CO2 + Taurine in the cytosol. 3-Sulfoalanine Carboxy-Lyase (EC 4.1.1.15, 4.1.1.29), encoded by g.26645.CDS.1980.

Nitrogen metabolism
- 16 ATP + 8 Reduced ferredoxin + 16 H2O + 2 Nitrogen -> 16 ADP + 8 Oxidized ferredoxin + 2 Hydrogen + 12 H+ + 4 Ammonium + 16 phosphate in the cytosol. Nitrogenase (EC 1.19.6.1), encoded by g.26645.CDS.2128.

Oxidative phosphorylation
- H2O + Diphosphate -> H+ + 2 phosphate in the cytosol. Inorganic Diphosphatase (EC 3.6.1.1), encoded by g.26645.CDS.2517.

Vitamin A metabolism
- NAD+ + All-trans-Retinol <-> H+ + NADH + All-trans-Retinal in the cytosol. Retinol Dehydrogenase (All-Trans) (EC 1.1.1.1, 1.1.1.105), encoded by g.26645.CDS.895 or g.26645.CDS.2997 or g.26645.CDS.2462 or g.26645.CDS.1755 or g.26645.CDS.1236 or g.26645.CDS.916 or g.26645.CDS.2770 or g.26645.CDS.1941 or g.26645.CDS.2033 or g.26645.CDS.3742 or g.26645.CDS.2546.

Lipoate metabolism
- ATP + Lipoate <-> lipoyl-AMP(1-) + Diphosphate in the cytosol. RE1944 (EC 2.3.1.65), encoded by g.26645.CDS.2647 or g.26645.CDS.206.

Carbon fixation in photosynthetic organisms
- H2O + Sedoheptulose 1,7-bisphosphate -> phosphate + Sedoheptulose 7-phosphate in the cytosol. Sedoheptulose 1,7-bisphosphate 1-phosphohydrolase, encoded by g.26645.CDS.2640.

Selenoamino acid metabolism
- ATP + H2O + Selenide -> AMP + phosphate + Selenophosphate in the cytosol. Selenophosphate Synthase (EC 2.7.9.3), encoded by g.26645.CDS.798 or g.26645.CDS.210.

Naphthalene degradation
- Naphthyl-2-methyl-succinic acid + Succinyl-CoA <-> Naphthyl-2-methyl-succinyl-CoA + Succinate in the cytosol. Acetyl-CoA:acetoacetyl-CoA transferase, alpha subunit (EC 2.8.3.8) (EC 2.8.3.-), encoded by unknown gene and (g.26645.CDS.2551 or g.26645.CDS.1013 or g.26645.CDS.598 or g.26645.CDS.1742 or g.26645.CDS.687).

ROS detoxification
- 2 H+ + 2 superoxide -> Hydrogen peroxide + O2 in the cytosol. Superoxide Dismutase (EC 1.15.1.1), encoded by g.26645.CDS.1118 or g.26645.CDS.3224.
- Hydrogen peroxide + Reduced thioredoxin -> 2 H2O + Oxidized thioredoxin in the cytosol. hydrogen peroxide reductase (thioredoxin) (EC 1.11.1.7), encoded by g.26645.CDS.1169 or g.26645.CDS.705.

Sulfur metabolism
- H+ + NADPH + Oxidized thioredoxin <-> NADP+ + Reduced thioredoxin in the cytosol. Thioredoxin reductase (EC 1.8.1.9), encoded by g.26645.CDS.1028 or g.26645.CDS.582.
- 2 Reduced glutathione + thiosulfate(2-) <-> Oxidized glutathione + Hydrogen sulfide + Sulfite in the cytosol. Thiosulfate thiol sulfurtransferase, encoded by g.26645.CDS.695 or g.26645.CDS.1348 or g.26645.CDS.1602 or g.26645.CDS.2027 or g.26645.CDS.432 or g.26645.CDS.3700 or g.26645.CDS.430.

Bile acid synthesis
- NAD+ + 5beta-cholestane-3alpha,7alpha,26-triol <-> H+ + NADH + 3alpha,7alpha-dihydroxy-5beta-cholestan-26-al in the cytosol. Alcohol Dehydrogenase Bile Acid Biosynthesis, encoded by g.26645.CDS.1236 or g.26645.CDS.1755 or g.26645.CDS.2997 or g.26645.CDS.895 or g.26645.CDS.2462 or g.26645.CDS.2546 or g.26645.CDS.3742 or g.26645.CDS.2770 or g.26645.CDS.1941 or g.26645.CDS.916 or g.26645.CDS.2033.